Purine synthesis in Erysipelotrichaceae nov ERR1022464
Subsystem of AGORA2 Erysipelotrichaceae nov ERR1022464, a genome-scale metabolic model of Erysipelotrichaceae nov ERR1022464, version 2.01. It holds 11 reactions and 10 genes.

- N6-(1,2-Dicarboxyethyl)-AMP ⇌ AMP + Fumarate in the cytosol. adenylsuccinate lyase (EC 4.3.2.2), encoded by ERR1022464.contigs.RAST.CDS.2637. Rhea 16856; KEGG R01083; MetaNetX MNXR95493.
- (S)-2-[5-Amino-1-(5-phospho-D-ribosyl)imidazole-4-carboxamido]succinate ⇌ 5-Amino-1-(5-Phospho-D-ribosyl)imidazole-4-carboxamide + Fumarate in the cytosol. adenylosuccinate lyase (EC 4.3.2.2), encoded by ERR1022464.contigs.RAST.CDS.2637. MetaNetX MNXR95494.
- 10-Formyltetrahydrofolate + 5-Amino-1-(5-Phospho-D-ribosyl)imidazole-4-carboxamide ⇌ 5-Formamido-1-(5-phospho-D-ribosyl)imidazole-4-carboxamide + 5,6,7,8-Tetrahydrofolate in the cytosol. Phosphoribosylaminoimidazolecarboxamide Formyltransferase (EC 2.1.2.3), encoded by ERR1022464.contigs.RAST.CDS.2640 and ERR1022464.contigs.RAST.CDS.2640. Rhea 22195; KEGG R04560; MetaNetX MNXR95639.
- H2O + IMP ⇌ 5-Formamido-1-(5-phospho-D-ribosyl)imidazole-4-carboxamide in the cytosol. IMP Cyclohydrolase (EC 2.1.2.3, 3.5.4.10), encoded by ERR1022464.contigs.RAST.CDS.2640 and ERR1022464.contigs.RAST.CDS.2640. Rhea 18448; KEGG R01127; MetaNetX MNXR100783.
- L-glutamine + H2O + 5-Phospho-alpha-D-ribose 1-diphosphate → L-glutamate + Diphosphate + 5-Phospho-beta-D-ribosylamine in the cytosol. Glutamine Phosphoribosyldiphosphate Amidotransferase (EC 2.4.2.14), encoded by ERR1022464.contigs.RAST.CDS.1882 or ERR1022464.contigs.RAST.CDS.2520. Rhea 14908; KEGG R01072; MetaNetX MNXR100287.
- ATP + Glycine + 5-Phospho-beta-D-ribosylamine → ADP + N1-(5-Phospho-D-ribosyl)glycinamide + H+ + phosphate in the cytosol. phosphoribosylglycinamide synthetase (EC 6.3.4.13), encoded by ERR1022464.contigs.RAST.CDS.2639. MetaNetX MNXR69784.
- 10-Formyltetrahydrofolate + N1-(5-Phospho-D-ribosyl)glycinamide → N2-Formyl-N1-(5-phospho-D-ribosyl)glycinamide + H+ + 5,6,7,8-Tetrahydrofolate in the cytosol. phosphoribosylglycinamide formyltransferase, irreversible (EC 2.1.2.2), encoded by ERR1022464.contigs.RAST.CDS.2641. MetaNetX MNXR2551.
- ATP + N2-Formyl-N1-(5-phospho-D-ribosyl)glycinamide + L-glutamine + H2O → ADP + 2-(Formamido)-N1-(5-phospho-D-ribosyl)acetamidine + L-glutamate + H+ + phosphate in the cytosol. Phosphoribosylformylglycinamidine Synthase (EC 6.3.5.3), encoded by ERR1022464.contigs.RAST.CDS.2638 and unknown gene and ERR1022464.contigs.RAST.CDS.2638. MetaNetX MNXR103165.
- ATP + 2-(Formamido)-N1-(5-phospho-D-ribosyl)acetamidine → ADP + 5-amino-1-(5-phospho-D-ribosyl)imidazole + 2 H+ + phosphate in the cytosol. phosphoribosylaminoimidazole synthase (EC 6.3.3.1), encoded by ERR1022464.contigs.RAST.CDS.2642. MetaNetX MNXR103157.
- 5-amino-1-(5-phospho-D-ribosyl)imidazole + ATP + Bicarbonate → 5-amino-1-(5-phospho-D-ribosyl)imidazole-4-carboxylate + ADP + H+ + phosphate in the cytosol. Phosphoribosylaminoimidazole carboxylase (EC 4.1.1.21), encoded by unknown gene and ERR1022464.contigs.RAST.CDS.2644. MetaNetX MNXR79878.
- 5-amino-1-(5-phospho-D-ribosyl)imidazole-4-carboxylate + L-aspartate + ATP → (S)-2-[5-Amino-1-(5-phospho-D-ribosyl)imidazole-4-carboxamido]succinate + ADP + H+ + phosphate in the cytosol. phosphoribosylaminoimidazolesuccinocarboxamide synthase (EC 6.3.2.6), encoded by ERR1022464.contigs.RAST.CDS.2643. MetaNetX MNXR103158.

Genes: ERR1022464.contigs.RAST.CDS.2637, ERR1022464.contigs.RAST.CDS.2640, ERR1022464.contigs.RAST.CDS.2644, ERR1022464.contigs.RAST.CDS.2641, ERR1022464.contigs.RAST.CDS.1882, ERR1022464.contigs.RAST.CDS.2520, ERR1022464.contigs.RAST.CDS.2639, ERR1022464.contigs.RAST.CDS.2642, ERR1022464.contigs.RAST.CDS.2643, ERR1022464.contigs.RAST.CDS.2638